Pathway: Carbon fixation in photosynthetic organisms - Shewanella sp. MR-7
KEGG pathway shm00710
Organism: Shewanella sp. MR-7 (Prokaryotes > Bacteria > other Gammaproteobacteria > Shewanella)
The steps and any description are KEGG's general ones. This genome's genes are matched to them by orthology.
Only part of this genome's gene assignments is listed here.
Class: Metabolism > Energy metabolism

## CAM (Crassulacean acid metabolism), dark (module M00168, complete in this genome)
Step 1: Phosphoenolpyruvate + CO2 => Oxaloacetate. Orthophosphate + Oxaloacetate <=> H2O + Phosphoenolpyruvate + CO2 (R00345, EC 4.1.1.31). Catalysed by phosphoenolpyruvate carboxylase: Shewmr7_0235.
Step 2: Oxaloacetate => (S)-Malate. (S)-Malate + NAD+ <=> Oxaloacetate + NADH + H+ (R00342, EC 1.1.1.37). Catalysed by malate dehydrogenase: Shewmr7_0614.

## Reductive pentose phosphate cycle (Calvin cycle) (module M00165, partly present)
Step 1: CO2 + D-Ribulose 1,5-bisphosphate => 3-Phospho-D-glycerate. Reaction R00024.
Step 2: 3-Phospho-D-glycerate => 3-Phospho-D-glyceroyl phosphate. ATP + 3-Phospho-D-glycerate <=> ADP + 3-Phospho-D-glyceroyl phosphate (R01512, EC 2.7.2.3). Catalysed by phosphoglycerate kinase: Shewmr7_3248.
Step 3: 3-Phospho-D-glyceroyl phosphate => D-Glyceraldehyde 3-phosphate. D-Glyceraldehyde 3-phosphate + Orthophosphate + NAD+ <=> 3-Phospho-D-glyceroyl phosphate + NADH + H+ (R01061, EC 1.2.1.12). Catalysed by glyceraldehyde 3-phosphate dehydrogenase (phosphorylating): Shewmr7_1952, Shewmr7_1954.
Step 4: D-Glyceraldehyde 3-phosphate <=> Glycerone phosphate (R01015, EC 5.3.1.1). Catalysed by triosephosphate isomerase (TIM): Shewmr7_1087.
Step 5: D-Glyceraldehyde 3-phosphate + Glycerone phosphate => D-Fructose 1,6-bisphosphate. D-Fructose 1,6-bisphosphate <=> Glycerone phosphate + D-Glyceraldehyde 3-phosphate (R01068, EC 4.1.2.13). Catalysed by fructose-bisphosphate aldolase, class II: Shewmr7_3247.
Step 6: D-Fructose 1,6-bisphosphate => D-Fructose 6-phosphate. D-Fructose 1,6-bisphosphate + H2O <=> D-Fructose 6-phosphate + Orthophosphate (R00762, EC 3.1.3.11). Catalysed by fructose-1,6-bisphosphatase I: Shewmr7_3373.
Step 7: D-Fructose 6-phosphate + D-Glyceraldehyde 3-phosphate <=> D-Erythrose 4-phosphate + D-Xylulose 5-phosphate (R01067, EC 2.2.1.1). Catalysed by transketolase: Shewmr7_3250.
Step 8: D-Erythrose 4-phosphate + Glycerone phosphate => Sedoheptulose 1,7-bisphosphate. Sedoheptulose 1,7-bisphosphate <=> Glycerone phosphate + D-Erythrose 4-phosphate (R01829, EC 4.1.2.13). Catalysed by fructose-bisphosphate aldolase, class II: Shewmr7_3247.
Step 9: From the product of step 7: D-Erythrose 4-phosphate + D-Fructose 6-phosphate => Sedoheptulose 7-phosphate + D-Glyceraldehyde 3-phosphate. Sedoheptulose 7-phosphate + D-Glyceraldehyde 3-phosphate <=> D-Erythrose 4-phosphate + D-Fructose 6-phosphate (R08575, EC 2.2.1.2). Catalysed by transaldolase: Shewmr7_3049.
Step 10: From the product of step 8: Sedoheptulose 1,7-bisphosphate => Sedoheptulose 7-phosphate. Reaction R01845.
Step 11: Sedoheptulose 7-phosphate + D-Glyceraldehyde 3-phosphate <=> D-Ribose 5-phosphate + D-Xylulose 5-phosphate (R01641, EC 2.2.1.1). Catalysed by transketolase: Shewmr7_3250.
Step 12: D-Ribose 5-phosphate <=> D-Ribulose 5-phosphate (R01056, EC 5.3.1.6). Catalysed by ribose 5-phosphate isomerase A: Shewmr7_1012.
Step 13: From the product of step 11: D-Xylulose 5-phosphate => D-Ribulose 5-phosphate. D-Ribulose 5-phosphate <=> D-Xylulose 5-phosphate (R01529, EC 5.1.3.1). Catalysed by ribulose-phosphate 3-epimerase: Shewmr7_0253.
Step 14: D-Ribulose 5-phosphate => D-Ribulose 1,5-bisphosphate. ATP + D-Ribulose 5-phosphate <=> ADP + D-Ribulose 1,5-bisphosphate (R01523, EC 2.7.1.19). Catalysed by phosphoribulokinase: Shewmr7_3288.

## Further reactions
  Oxaloacetate => Phosphoenolpyruvate. ATP + Oxaloacetate <=> ADP + Phosphoenolpyruvate + CO2 (R00341, EC 4.1.1.49). Catalysed by phosphoenolpyruvate carboxykinase (ATP): Shewmr7_0147.
  (S)-Malate <=> Pyruvate + CO2. (S)-Malate + NADP+ <=> Pyruvate + CO2 + NADPH + H+ (R00216, EC 1.1.1.40). Catalysed by malate dehydrogenase (oxaloacetate-decarboxylating)(NADP+): Shewmr7_0460.

## Modules complete in this genome
  CAM (Crassulacean acid metabolism), dark (M00168)
